# Benzoate degradation - Arthrobacter sp. ATCC 21022
KEGG pathway arz00362
Organism: Arthrobacter sp. ATCC 21022 (Prokaryotes > Bacteria > Actinomycetota > Paenarthrobacter)
Genes are placed on KEGG's reference pathway by orthology. The organism may not use every step.
Only part of this genome's gene assignments is listed here.
Class: Metabolism > Xenobiotics biodegradation and metabolism

Reactions
* 2-Hydroxycyclohexane-1-carbonyl-CoA => 2-Oxocyclohexane-1-carbonyl-CoA. 2-Hydroxycyclohexane-1-carbonyl-CoA + NAD+ <=> 2-Oxocyclohexane-1-carbonyl-CoA + NADH + H+ (R05582, EC 1.1.1.-). Catalysed by 2-hydroxycyclohexanecarboxyl-CoA dehydrogenase: AUT26_01495.
* 2-Oxo-2,3-dihydrofuran-5-acetate => 3-Oxoadipate. 2-Oxo-2,3-dihydrofuran-5-acetate + H2O <=> 3-Oxoadipate (R02991, EC 3.1.1.24). Catalysed by 3-oxoadipate enol-lactonase: AUT26_19070.
* Cyclohexane-1-carboxylate => trans-4-Hydroxycyclohexanecarboxylate. Cyclohexane-1-carboxylate + 2 Reduced ferredoxin + Oxygen + 2 H+ <=> trans-4-Hydroxycyclohexanecarboxylate + 2 Oxidized ferredoxin + H2O (R13327, EC 1.14.15.40). Catalysed by 3-phenylpropionate/trans-cinnamate dioxygenase ferredoxin reductase component: AUT26_13360, AUT26_19540.
* Catechol => 2-Hydroxymuconate semialdehyde. Catechol + Oxygen <=> 2-Hydroxymuconate semialdehyde (R00816, EC 1.13.11.2). Catalysed by catechol 2,3-dioxygenase: AUT26_12120.
* 2-Hydroxymuconate semialdehyde => 2-Hydroxy-2,4-pentadienoate. 2-Hydroxy-2,4-pentadienoate + Formate <=> 2-Hydroxymuconate semialdehyde + H2O (R02604, EC 3.7.1.9). Catalysed by 2-hydroxymuconate-semialdehyde hydrolase: AUT26_01405.
* 2-Hydroxy-2,4-pentadienoate => 4-Hydroxy-2-oxopentanoate. 2-Hydroxy-2,4-pentadienoate + H2O <=> 4-Hydroxy-2-oxopentanoate (R02601, EC 4.2.1.80). Catalysed by 2-keto-4-pentenoate hydratase: AUT26_08900, AUT26_19815.
* 4-Hydroxy-2-oxopentanoate => Acetaldehyde + Pyruvate. Acetaldehyde + Pyruvate <=> 4-Hydroxy-2-oxopentanoate (R00750, EC 4.1.3.39). Catalysed by 4-hydroxy 2-oxovalerate aldolase: AUT26_08910.
* Acetaldehyde <=> Acetyl-CoA. Acetaldehyde + CoA + NAD+ <=> Acetyl-CoA + NADH + H+ (R00228, EC 1.2.1.10). Catalysed by acetaldehyde dehydrogenase: AUT26_08905.
* 2-Hydroxymuconate semialdehyde => 2-Hydroxymuconate. 2-Hydroxymuconate semialdehyde + NAD+ + H2O <=> 2-Hydroxymuconate + NADH + H+ (R02762, EC 1.2.1.85). Catalysed by aminomuconate-semialdehyde/2-hydroxymuconate-6-semialdehyde dehydrogenase: AUT26_08855.
* gamma-Oxalocrotonate => 2-Hydroxy-2,4-pentadienoate. gamma-Oxalocrotonate <=> 2-Hydroxy-2,4-pentadienoate + CO2 (R02602, EC 4.1.1.77). Catalysed by 2-oxo-3-hexenedioate decarboxylase: AUT26_08860.
* 3-Oxoadipate => 3-Oxoadipyl-CoA. Succinyl-CoA + 3-Oxoadipate <=> Succinate + 3-Oxoadipyl-CoA (R02990, EC 2.8.3.6). Catalysed by 3-oxoadipate CoA-transferase, alpha subunit: AUT26_19055; 3-oxoadipate CoA-transferase, beta subunit: AUT26_19050.
* 3-Oxoadipyl-CoA => Succinyl-CoA + Acetyl-CoA. Succinyl-CoA + Acetyl-CoA <=> CoA + 3-Oxoadipyl-CoA (R00829, EC 2.3.1.16). Catalysed by acetyl-CoA acyltransferase: AUT26_07890.
* 3,4-Dihydroxybenzoate => 3-Carboxy-cis,cis-muconate. 3,4-Dihydroxybenzoate + Oxygen <=> 3-Carboxy-cis,cis-muconate (R01631, EC 1.13.11.3). Catalysed by protocatechuate 3,4-dioxygenase, alpha subunit: AUT26_19080; protocatechuate 3,4-dioxygenase, beta subunit: AUT26_19085.
* 3-Carboxy-cis,cis-muconate => 2-Carboxy-2,5-dihydro-5-oxofuran-2-acetate. 2-Carboxy-2,5-dihydro-5-oxofuran-2-acetate <=> 3-Carboxy-cis,cis-muconate (R03307, EC 5.5.1.2). Catalysed by 3-carboxy-cis,cis-muconate cycloisomerase: AUT26_19075.
* 2-Carboxy-2,5-dihydro-5-oxofuran-2-acetate <=> 2-Oxo-2,3-dihydrofuran-5-acetate. 2-Carboxy-2,5-dihydro-5-oxofuran-2-acetate <=> 2-Oxo-2,3-dihydrofuran-5-acetate + CO2 (R03470, EC 4.1.1.44). Catalysed by 4-carboxymuconolactone decarboxylase: AUT26_08410, AUT26_08470, AUT26_08510, AUT26_19065, AUT26_19650.
* 3,4-Dihydroxybenzoate => 4-Carboxy-2-hydroxymuconate semialdehyde. 3,4-Dihydroxybenzoate + Oxygen <=> 4-Carboxy-2-hydroxymuconate semialdehyde (R01632, EC 1.13.11.8). Catalysed by protocatechuate 4,5-dioxygenase, alpha chain: AUT26_02300; protocatechuate 4,5-dioxygenase, beta chain: AUT26_02305.
* Parapyruvate => Pyruvate. Parapyruvate <=> 2 Pyruvate (R00008, EC 4.1.3.17). Catalysed by 4-hydroxy-4-methyl-2-oxoglutarate aldolase: AUT26_03205, AUT26_18560, AUT26_19530.
* 4-Hydroxybenzoate <=> 3,4-Dihydroxybenzoate. 4-Hydroxybenzoate + Oxygen + NADPH + H+ <=> 3,4-Dihydroxybenzoate + NADP+ + H2O (R01298, EC 1.14.13.2). Catalysed by p-hydroxybenzoate 3-monooxygenase: AUT26_18725.
* 3-Oxopimeloyl-CoA => Glutaryl-CoA. 3-Oxopimeloyl-CoA + CoA <=> Glutaryl-CoA + Acetyl-CoA (R05586, EC 2.3.1.16). Catalysed by acetyl-CoA acyltransferase: AUT26_07890.
* Glutaryl-CoA => Crotonoyl-CoA. Glutaryl-CoA + Electron-transferring flavoprotein <=> Crotonoyl-CoA + Reduced electron-transferring flavoprotein + CO2 (R02488, EC 1.3.8.6). Catalysed by glutaryl-CoA dehydrogenase: AUT26_01805, AUT26_02180, AUT26_03290, AUT26_06560, AUT26_09000.
* Crotonoyl-CoA => (S)-3-Hydroxybutanoyl-CoA. (S)-3-Hydroxybutanoyl-CoA <=> Crotonoyl-CoA + H2O (R03026, EC 4.2.1.17). Catalysed by enoyl-CoA hydratase: AUT26_02150.
* (S)-3-Hydroxybutanoyl-CoA => Acetoacetyl-CoA. (S)-3-Hydroxybutanoyl-CoA + NADP+ <=> Acetoacetyl-CoA + NADPH + H+ (R01976, EC 1.1.1.157). Catalysed by 3-hydroxybutyryl-CoA dehydrogenase: AUT26_04895, AUT26_15585.
* Acetoacetyl-CoA => Acetyl-CoA. 2 Acetyl-CoA <=> CoA + Acetoacetyl-CoA (R00238, EC 2.3.1.16, 2.3.1.9). Catalysed by acetyl-CoA C-acetyltransferase: AUT26_01960, AUT26_05625, AUT26_09010, AUT26_10440, AUT26_10580, AUT26_14550; acetyl-CoA acyltransferase: AUT26_07890.
* 4-Methoxybenzoate => 4-Hydroxybenzoate. 4-Methoxybenzoate + Reduced acceptor + Oxygen <=> 4-Hydroxybenzoate + Formaldehyde + Acceptor + H2O (R01306, EC 1.14.99.15). Catalysed by 4-methoxybenzoate monooxygenase (O-demethylating): AUT26_19685.
* 3-Hydroxybenzoate => 2,5-Dihydroxybenzoate. 3-Hydroxybenzoate + Oxygen + NADH + H+ <=> 2,5-Dihydroxybenzoate + NAD+ + H2O (R02589, EC 1.14.13.24). Catalysed by 3-hydroxybenzoate 6-monooxygenase: AUT26_01460.
* (1E)-4-Oxobut-1-ene-1,2,4-tricarboxylate => 4-Carboxy-4-hydroxy-2-oxoadipate. 4-Carboxy-4-hydroxy-2-oxoadipate <=> (1E)-4-Oxobut-1-ene-1,2,4-tricarboxylate + H2O (R04478, EC 4.2.1.83). Catalysed by 4-oxalmesaconate hydratase: AUT26_02360, AUT26_19535.
* 4-Carboxy-4-hydroxy-2-oxoadipate <=> Oxaloacetate + Pyruvate (R00350, EC 4.1.3.17). Catalysed by 4-hydroxy-4-methyl-2-oxoglutarate aldolase: AUT26_03205, AUT26_18560, AUT26_19530.
* 3-Sulfocatechol => 2-Hydroxymuconate. 3-Sulfocatechol + Oxygen + H2O <=> 2-Hydroxymuconate + Sulfite (R07795, EC 1.13.11.2). Catalysed by catechol 2,3-dioxygenase: AUT26_12120.

Modules complete in this genome
* Catechol meta-cleavage, catechol => acetyl-CoA / 4-methylcatechol => propanoyl-CoA (M00569)
